Model Exported from COBRA Toolbox (emilpaulitz/PCM): Lightreactions (part 16 of 21)
Organism: an organism or community that the file does not name
796 reactions and 101 genes.

648. photosystem II (PSII_h_EXP_244), EC 1.10.3.9
   2 H2O, water [chloroplast] + 4 H+, proton [chloroplast] + 4 Photon [chloroplast] + 2 Plastoquinone-9 [chloroplast] + 0.00851752 prot_G00051 [chloroplast] + 0.00847227 prot_G00218 [chloroplast] + 0.0043989 prot_G00343 [chloroplast] + 0.00585607 prot_G00358 [chloroplast] + 0.00354605 prot_G00440 [chloroplast] + 0.00411388 prot_G00501 [chloroplast] + 0.00334461 prot_G00683 [chloroplast] + 0.0105954 prot_G00802 [chloroplast] + 0.00747528 prot_G01167 [chloroplast] + 0.0170967 prot_G01574 [chloroplast] + 0.0118793 prot_G01575 [chloroplast] + 0.0033811 prot_G01577 [chloroplast] + 0.0254748 prot_G01672 [chloroplast] + 0.0144323 prot_P56761 [chloroplast] + 0.00342562 prot_P56779 [chloroplast] + 0.00150243 prot_P56781 [chloroplast] + 0.0025454 prot_P56782 [chloroplast] + 0.00239724 prot_P56790 [chloroplast] + 0.00163125 prot_P60129 [chloroplast] + 0.00139477 prot_P61839 [chloroplast] + 0.00161446 prot_P62095 [chloroplast] + 0.00152104 prot_P62100 [chloroplast] + 0.00138054 prot_P62109 [chloroplast] + 0.00172321 prot_P62113 [chloroplast] → O2, oxygen [chloroplast] + 4 H+, proton [thylakoidLumen] + 2 Plastoquinol-9 [chloroplast]
   Genes: ATws_4_CG10180 and ATws_4_CG10400 and ATws_4_CG10710 and ATws_4_CG10720 and AtCg00070 and AtCg00080 and AtCg00220 and AtCg00270 and AtCg00300 and AtCg00550 and AtCg00560 and AtCg00570 and AtCg00580 and AtCg00690 and AtCg00700 and ATws_4_1G15590 and ATws_4_1G43070 and ATws_4_1G60760 and ATws_4_1G71530 and ATws_4_2G14110 and ATws_4_2G29430 and ATws_4_3G30190 and ATws_4_3G46140 and ATws_4_4G15270

649. photosystem II (PSII_h_EXP_245), EC 1.10.3.9
   2 H2O, water [chloroplast] + 4 H+, proton [chloroplast] + 4 Photon [chloroplast] + 2 Plastoquinone-9 [chloroplast] + 0.00851752 prot_G00051 [chloroplast] + 0.00847227 prot_G00218 [chloroplast] + 0.0043989 prot_G00343 [chloroplast] + 0.00585607 prot_G00358 [chloroplast] + 0.00354605 prot_G00440 [chloroplast] + 0.00411388 prot_G00501 [chloroplast] + 0.00334461 prot_G00683 [chloroplast] + 0.0105954 prot_G00802 [chloroplast] + 0.00747528 prot_G01167 [chloroplast] + 0.0118793 prot_G01575 [chloroplast] + 0.0033811 prot_G01577 [chloroplast] + 0.0170967 prot_G01602 [chloroplast] + 0.0254748 prot_G01667 [chloroplast] + 0.0144323 prot_P56761 [chloroplast] + 0.00342562 prot_P56779 [chloroplast] + 0.00150243 prot_P56781 [chloroplast] + 0.0025454 prot_P56782 [chloroplast] + 0.00239724 prot_P56790 [chloroplast] + 0.00163125 prot_P60129 [chloroplast] + 0.00139477 prot_P61839 [chloroplast] + 0.00161446 prot_P62095 [chloroplast] + 0.00152104 prot_P62100 [chloroplast] + 0.00138054 prot_P62109 [chloroplast] + 0.00172321 prot_P62113 [chloroplast] → O2, oxygen [chloroplast] + 4 H+, proton [thylakoidLumen] + 2 Plastoquinol-9 [chloroplast]
   Genes: ATws_4_CG10180 and ATws_4_CG10290 and ATws_4_CG10720 and ATws_4_CG10820 and AtCg00070 and AtCg00080 and AtCg00220 and AtCg00270 and AtCg00300 and AtCg00550 and AtCg00560 and AtCg00570 and AtCg00580 and AtCg00690 and AtCg00700 and ATws_4_1G15590 and ATws_4_1G43070 and ATws_4_1G60760 and ATws_4_1G71530 and ATws_4_2G14110 and ATws_4_2G29430 and ATws_4_3G30190 and ATws_4_3G46140 and ATws_4_4G15270

650. photosystem II (PSII_h_EXP_246), EC 1.10.3.9
   2 H2O, water [chloroplast] + 4 H+, proton [chloroplast] + 4 Photon [chloroplast] + 2 Plastoquinone-9 [chloroplast] + 0.00851752 prot_G00051 [chloroplast] + 0.00847227 prot_G00218 [chloroplast] + 0.0043989 prot_G00343 [chloroplast] + 0.00585607 prot_G00358 [chloroplast] + 0.00354605 prot_G00440 [chloroplast] + 0.00411388 prot_G00501 [chloroplast] + 0.00334461 prot_G00683 [chloroplast] + 0.0105954 prot_G00802 [chloroplast] + 0.00747528 prot_G01167 [chloroplast] + 0.0170967 prot_G01574 [chloroplast] + 0.0118793 prot_G01575 [chloroplast] + 0.0033811 prot_G01625 [chloroplast] + 0.0254748 prot_G01667 [chloroplast] + 0.0144323 prot_P56761 [chloroplast] + 0.00342562 prot_P56779 [chloroplast] + 0.00150243 prot_P56781 [chloroplast] + 0.0025454 prot_P56782 [chloroplast] + 0.00239724 prot_P56790 [chloroplast] + 0.00163125 prot_P60129 [chloroplast] + 0.00139477 prot_P61839 [chloroplast] + 0.00161446 prot_P62095 [chloroplast] + 0.00152104 prot_P62100 [chloroplast] + 0.00138054 prot_P62109 [chloroplast] + 0.00172321 prot_P62113 [chloroplast] → O2, oxygen [chloroplast] + 4 H+, proton [thylakoidLumen] + 2 Plastoquinol-9 [chloroplast]
   Genes: ATws_4_CG10180 and ATws_4_CG10290 and ATws_4_CG10710 and ATws_4_CG10830 and AtCg00070 and AtCg00080 and AtCg00220 and AtCg00270 and AtCg00300 and AtCg00550 and AtCg00560 and AtCg00570 and AtCg00580 and AtCg00690 and AtCg00700 and ATws_4_1G15590 and ATws_4_1G43070 and ATws_4_1G60760 and ATws_4_1G71530 and ATws_4_2G14110 and ATws_4_2G29430 and ATws_4_3G30190 and ATws_4_3G46140 and ATws_4_4G15270

651. photosystem II (PSII_h_EXP_247), EC 1.10.3.9
   2 H2O, water [chloroplast] + 4 H+, proton [chloroplast] + 4 Photon [chloroplast] + 2 Plastoquinone-9 [chloroplast] + 0.00851752 prot_G00051 [chloroplast] + 0.00847227 prot_G00218 [chloroplast] + 0.0043989 prot_G00343 [chloroplast] + 0.00585607 prot_G00358 [chloroplast] + 0.00354605 prot_G00440 [chloroplast] + 0.00411388 prot_G00501 [chloroplast] + 0.00334461 prot_G00683 [chloroplast] + 0.0105954 prot_G00802 [chloroplast] + 0.00747528 prot_G01167 [chloroplast] + 0.0118793 prot_G01575 [chloroplast] + 0.0170967 prot_G01588 [chloroplast] + 0.0033811 prot_G01625 [chloroplast] + 0.0254748 prot_G01672 [chloroplast] + 0.0144323 prot_P56761 [chloroplast] + 0.00342562 prot_P56779 [chloroplast] + 0.00150243 prot_P56781 [chloroplast] + 0.0025454 prot_P56782 [chloroplast] + 0.00239724 prot_P56790 [chloroplast] + 0.00163125 prot_P60129 [chloroplast] + 0.00139477 prot_P61839 [chloroplast] + 0.00161446 prot_P62095 [chloroplast] + 0.00152104 prot_P62100 [chloroplast] + 0.00138054 prot_P62109 [chloroplast] + 0.00172321 prot_P62113 [chloroplast] → O2, oxygen [chloroplast] + 4 H+, proton [thylakoidLumen] + 2 Plastoquinol-9 [chloroplast]
   Genes: ATws_4_CG10180 and ATws_4_CG10400 and ATws_4_CG10590 and ATws_4_CG10830 and AtCg00070 and AtCg00080 and AtCg00220 and AtCg00270 and AtCg00300 and AtCg00550 and AtCg00560 and AtCg00570 and AtCg00580 and AtCg00690 and AtCg00700 and ATws_4_1G15590 and ATws_4_1G43070 and ATws_4_1G60760 and ATws_4_1G71530 and ATws_4_2G14110 and ATws_4_2G29430 and ATws_4_3G30190 and ATws_4_3G46140 and ATws_4_4G15270

652. photosystem II (PSII_h_EXP_248), EC 1.10.3.9
   2 H2O, water [chloroplast] + 4 H+, proton [chloroplast] + 4 Photon [chloroplast] + 2 Plastoquinone-9 [chloroplast] + 0.00851752 prot_G00051 [chloroplast] + 0.00847227 prot_G00218 [chloroplast] + 0.0043989 prot_G00343 [chloroplast] + 0.00585607 prot_G00358 [chloroplast] + 0.00354605 prot_G00440 [chloroplast] + 0.00411388 prot_G00501 [chloroplast] + 0.00334461 prot_G00683 [chloroplast] + 0.0105954 prot_G00802 [chloroplast] + 0.00747528 prot_G01167 [chloroplast] + 0.0118793 prot_G01554 [chloroplast] + 0.0254748 prot_G01565 [chloroplast] + 0.0170967 prot_G01602 [chloroplast] + 0.0033811 prot_G01625 [chloroplast] + 0.0144323 prot_P56761 [chloroplast] + 0.00342562 prot_P56779 [chloroplast] + 0.00150243 prot_P56781 [chloroplast] + 0.0025454 prot_P56782 [chloroplast] + 0.00239724 prot_P56790 [chloroplast] + 0.00163125 prot_P60129 [chloroplast] + 0.00139477 prot_P61839 [chloroplast] + 0.00161446 prot_P62095 [chloroplast] + 0.00152104 prot_P62100 [chloroplast] + 0.00138054 prot_P62109 [chloroplast] + 0.00172321 prot_P62113 [chloroplast] → O2, oxygen [chloroplast] + 4 H+, proton [thylakoidLumen] + 2 Plastoquinol-9 [chloroplast]
   Genes: ATws_4_CG10110 and ATws_4_CG10240 and ATws_4_CG10820 and ATws_4_CG10830 and AtCg00070 and AtCg00080 and AtCg00220 and AtCg00270 and AtCg00300 and AtCg00550 and AtCg00560 and AtCg00570 and AtCg00580 and AtCg00690 and AtCg00700 and ATws_4_1G15590 and ATws_4_1G43070 and ATws_4_1G60760 and ATws_4_1G71530 and ATws_4_2G14110 and ATws_4_2G29430 and ATws_4_3G30190 and ATws_4_3G46140 and ATws_4_4G15270

653. photosystem II (PSII_h_EXP_249), EC 1.10.3.9
   2 H2O, water [chloroplast] + 4 H+, proton [chloroplast] + 4 Photon [chloroplast] + 2 Plastoquinone-9 [chloroplast] + 0.00851752 prot_G00051 [chloroplast] + 0.00847227 prot_G00218 [chloroplast] + 0.0043989 prot_G00343 [chloroplast] + 0.00585607 prot_G00358 [chloroplast] + 0.00354605 prot_G00440 [chloroplast] + 0.00411388 prot_G00501 [chloroplast] + 0.00334461 prot_G00683 [chloroplast] + 0.0105954 prot_G00802 [chloroplast] + 0.00747528 prot_G01167 [chloroplast] + 0.0033811 prot_G01577 [chloroplast] + 0.0170967 prot_G01602 [chloroplast] + 0.0118793 prot_G01611 [chloroplast] + 0.0254748 prot_G01672 [chloroplast] + 0.0144323 prot_P56761 [chloroplast] + 0.00342562 prot_P56779 [chloroplast] + 0.00150243 prot_P56781 [chloroplast] + 0.0025454 prot_P56782 [chloroplast] + 0.00239724 prot_P56790 [chloroplast] + 0.00163125 prot_P60129 [chloroplast] + 0.00139477 prot_P61839 [chloroplast] + 0.00161446 prot_P62095 [chloroplast] + 0.00152104 prot_P62100 [chloroplast] + 0.00138054 prot_P62109 [chloroplast] + 0.00172321 prot_P62113 [chloroplast] → O2, oxygen [chloroplast] + 4 H+, proton [thylakoidLumen] + 2 Plastoquinol-9 [chloroplast]
   Genes: ATws_4_CG10030 and ATws_4_CG10400 and ATws_4_CG10720 and ATws_4_CG10820 and AtCg00070 and AtCg00080 and AtCg00220 and AtCg00270 and AtCg00300 and AtCg00550 and AtCg00560 and AtCg00570 and AtCg00580 and AtCg00690 and AtCg00700 and ATws_4_1G15590 and ATws_4_1G43070 and ATws_4_1G60760 and ATws_4_1G71530 and ATws_4_2G14110 and ATws_4_2G29430 and ATws_4_3G30190 and ATws_4_3G46140 and ATws_4_4G15270

654. photosystem II (PSII_h_EXP_25), EC 1.10.3.9
   2 H2O, water [chloroplast] + 4 H+, proton [chloroplast] + 4 Photon [chloroplast] + 2 Plastoquinone-9 [chloroplast] + 0.00851752 prot_G00051 [chloroplast] + 0.00847227 prot_G00218 [chloroplast] + 0.0043989 prot_G00343 [chloroplast] + 0.00585607 prot_G00358 [chloroplast] + 0.00354605 prot_G00440 [chloroplast] + 0.00411388 prot_G00501 [chloroplast] + 0.00334461 prot_G00683 [chloroplast] + 0.00721216 prot_G00953 [chloroplast] + 0.0106338 prot_G01359 [chloroplast] + 0.0118793 prot_G01554 [chloroplast] + 0.0033811 prot_G01577 [chloroplast] + 0.0170967 prot_G01602 [chloroplast] + 0.0254748 prot_G01672 [chloroplast] + 0.0144323 prot_P56761 [chloroplast] + 0.00342562 prot_P56779 [chloroplast] + 0.00150243 prot_P56781 [chloroplast] + 0.0025454 prot_P56782 [chloroplast] + 0.00239724 prot_P56790 [chloroplast] + 0.00163125 prot_P60129 [chloroplast] + 0.00139477 prot_P61839 [chloroplast] + 0.00161446 prot_P62095 [chloroplast] + 0.00152104 prot_P62100 [chloroplast] + 0.00138054 prot_P62109 [chloroplast] + 0.00172321 prot_P62113 [chloroplast] → O2, oxygen [chloroplast] + 4 H+, proton [thylakoidLumen] + 2 Plastoquinol-9 [chloroplast]
   Genes: ATws_4_CG10110 and ATws_4_CG10400 and ATws_4_CG10720 and ATws_4_CG10820 and AtCg00070 and AtCg00080 and AtCg00220 and AtCg00270 and AtCg00300 and AtCg00550 and AtCg00560 and AtCg00570 and AtCg00580 and AtCg00690 and AtCg00700 and ATws_4_1G15590 and ATws_4_1G43070 and ATws_4_1G60760 and ATws_4_1G71530 and ATws_4_2G14110 and ATws_4_2G29430 and ATws_4_3G30190 and ATws_4_4G28450 and ATws_4_5G64980

655. photosystem II (PSII_h_EXP_250), EC 1.10.3.9
   2 H2O, water [chloroplast] + 4 H+, proton [chloroplast] + 4 Photon [chloroplast] + 2 Plastoquinone-9 [chloroplast] + 0.00851752 prot_G00051 [chloroplast] + 0.00847227 prot_G00218 [chloroplast] + 0.0043989 prot_G00343 [chloroplast] + 0.00585607 prot_G00358 [chloroplast] + 0.00354605 prot_G00440 [chloroplast] + 0.00411388 prot_G00501 [chloroplast] + 0.00334461 prot_G00683 [chloroplast] + 0.0105954 prot_G00802 [chloroplast] + 0.00747528 prot_G01167 [chloroplast] + 0.0170967 prot_G01574 [chloroplast] + 0.0118793 prot_G01611 [chloroplast] + 0.0033811 prot_G01625 [chloroplast] + 0.0254748 prot_G01672 [chloroplast] + 0.0144323 prot_P56761 [chloroplast] + 0.00342562 prot_P56779 [chloroplast] + 0.00150243 prot_P56781 [chloroplast] + 0.0025454 prot_P56782 [chloroplast] + 0.00239724 prot_P56790 [chloroplast] + 0.00163125 prot_P60129 [chloroplast] + 0.00139477 prot_P61839 [chloroplast] + 0.00161446 prot_P62095 [chloroplast] + 0.00152104 prot_P62100 [chloroplast] + 0.00138054 prot_P62109 [chloroplast] + 0.00172321 prot_P62113 [chloroplast] → O2, oxygen [chloroplast] + 4 H+, proton [thylakoidLumen] + 2 Plastoquinol-9 [chloroplast]
   Genes: ATws_4_CG10030 and ATws_4_CG10400 and ATws_4_CG10710 and ATws_4_CG10830 and AtCg00070 and AtCg00080 and AtCg00220 and AtCg00270 and AtCg00300 and AtCg00550 and AtCg00560 and AtCg00570 and AtCg00580 and AtCg00690 and AtCg00700 and ATws_4_1G15590 and ATws_4_1G43070 and ATws_4_1G60760 and ATws_4_1G71530 and ATws_4_2G14110 and ATws_4_2G29430 and ATws_4_3G30190 and ATws_4_3G46140 and ATws_4_4G15270

656. photosystem II (PSII_h_EXP_251), EC 1.10.3.9
   2 H2O, water [chloroplast] + 4 H+, proton [chloroplast] + 4 Photon [chloroplast] + 2 Plastoquinone-9 [chloroplast] + 0.00851752 prot_G00051 [chloroplast] + 0.00847227 prot_G00218 [chloroplast] + 0.0043989 prot_G00343 [chloroplast] + 0.00585607 prot_G00358 [chloroplast] + 0.00354605 prot_G00440 [chloroplast] + 0.00411388 prot_G00501 [chloroplast] + 0.00334461 prot_G00683 [chloroplast] + 0.0105954 prot_G00802 [chloroplast] + 0.00747528 prot_G01167 [chloroplast] + 0.0170967 prot_G01602 [chloroplast] + 0.0118793 prot_G01611 [chloroplast] + 0.0033811 prot_G01625 [chloroplast] + 0.0254748 prot_G01667 [chloroplast] + 0.0144323 prot_P56761 [chloroplast] + 0.00342562 prot_P56779 [chloroplast] + 0.00150243 prot_P56781 [chloroplast] + 0.0025454 prot_P56782 [chloroplast] + 0.00239724 prot_P56790 [chloroplast] + 0.00163125 prot_P60129 [chloroplast] + 0.00139477 prot_P61839 [chloroplast] + 0.00161446 prot_P62095 [chloroplast] + 0.00152104 prot_P62100 [chloroplast] + 0.00138054 prot_P62109 [chloroplast] + 0.00172321 prot_P62113 [chloroplast] → O2, oxygen [chloroplast] + 4 H+, proton [thylakoidLumen] + 2 Plastoquinol-9 [chloroplast]
   Genes: ATws_4_CG10030 and ATws_4_CG10290 and ATws_4_CG10820 and ATws_4_CG10830 and AtCg00070 and AtCg00080 and AtCg00220 and AtCg00270 and AtCg00300 and AtCg00550 and AtCg00560 and AtCg00570 and AtCg00580 and AtCg00690 and AtCg00700 and ATws_4_1G15590 and ATws_4_1G43070 and ATws_4_1G60760 and ATws_4_1G71530 and ATws_4_2G14110 and ATws_4_2G29430 and ATws_4_3G30190 and ATws_4_3G46140 and ATws_4_4G15270

657. photosystem II (PSII_h_EXP_252), EC 1.10.3.9
   2 H2O, water [chloroplast] + 4 H+, proton [chloroplast] + 4 Photon [chloroplast] + 2 Plastoquinone-9 [chloroplast] + 0.00851752 prot_G00051 [chloroplast] + 0.00847227 prot_G00218 [chloroplast] + 0.0043989 prot_G00343 [chloroplast] + 0.00585607 prot_G00358 [chloroplast] + 0.00354605 prot_G00440 [chloroplast] + 0.00411388 prot_G00501 [chloroplast] + 0.00334461 prot_G00683 [chloroplast] + 0.0105954 prot_G00802 [chloroplast] + 0.00747528 prot_G01167 [chloroplast] + 0.0254748 prot_G01565 [chloroplast] + 0.0118793 prot_G01575 [chloroplast] + 0.0033811 prot_G01577 [chloroplast] + 0.0170967 prot_G01602 [chloroplast] + 0.0144323 prot_P56761 [chloroplast] + 0.00342562 prot_P56779 [chloroplast] + 0.00150243 prot_P56781 [chloroplast] + 0.0025454 prot_P56782 [chloroplast] + 0.00239724 prot_P56790 [chloroplast] + 0.00163125 prot_P60129 [chloroplast] + 0.00139477 prot_P61839 [chloroplast] + 0.00161446 prot_P62095 [chloroplast] + 0.00152104 prot_P62100 [chloroplast] + 0.00138054 prot_P62109 [chloroplast] + 0.00172321 prot_P62113 [chloroplast] → O2, oxygen [chloroplast] + 4 H+, proton [thylakoidLumen] + 2 Plastoquinol-9 [chloroplast]
   Genes: ATws_4_CG10180 and ATws_4_CG10240 and ATws_4_CG10720 and ATws_4_CG10820 and AtCg00070 and AtCg00080 and AtCg00220 and AtCg00270 and AtCg00300 and AtCg00550 and AtCg00560 and AtCg00570 and AtCg00580 and AtCg00690 and AtCg00700 and ATws_4_1G15590 and ATws_4_1G43070 and ATws_4_1G60760 and ATws_4_1G71530 and ATws_4_2G14110 and ATws_4_2G29430 and ATws_4_3G30190 and ATws_4_3G46140 and ATws_4_4G15270

658. photosystem II (PSII_h_EXP_253), EC 1.10.3.9
   2 H2O, water [chloroplast] + 4 H+, proton [chloroplast] + 4 Photon [chloroplast] + 2 Plastoquinone-9 [chloroplast] + 0.00851752 prot_G00051 [chloroplast] + 0.00847227 prot_G00218 [chloroplast] + 0.0043989 prot_G00343 [chloroplast] + 0.00585607 prot_G00358 [chloroplast] + 0.00354605 prot_G00440 [chloroplast] + 0.00411388 prot_G00501 [chloroplast] + 0.00334461 prot_G00683 [chloroplast] + 0.0105954 prot_G00802 [chloroplast] + 0.00747528 prot_G01167 [chloroplast] + 0.0254748 prot_G01565 [chloroplast] + 0.0170967 prot_G01574 [chloroplast] + 0.0118793 prot_G01575 [chloroplast] + 0.0033811 prot_G01625 [chloroplast] + 0.0144323 prot_P56761 [chloroplast] + 0.00342562 prot_P56779 [chloroplast] + 0.00150243 prot_P56781 [chloroplast] + 0.0025454 prot_P56782 [chloroplast] + 0.00239724 prot_P56790 [chloroplast] + 0.00163125 prot_P60129 [chloroplast] + 0.00139477 prot_P61839 [chloroplast] + 0.00161446 prot_P62095 [chloroplast] + 0.00152104 prot_P62100 [chloroplast] + 0.00138054 prot_P62109 [chloroplast] + 0.00172321 prot_P62113 [chloroplast] → O2, oxygen [chloroplast] + 4 H+, proton [thylakoidLumen] + 2 Plastoquinol-9 [chloroplast]
   Genes: ATws_4_CG10180 and ATws_4_CG10240 and ATws_4_CG10710 and ATws_4_CG10830 and AtCg00070 and AtCg00080 and AtCg00220 and AtCg00270 and AtCg00300 and AtCg00550 and AtCg00560 and AtCg00570 and AtCg00580 and AtCg00690 and AtCg00700 and ATws_4_1G15590 and ATws_4_1G43070 and ATws_4_1G60760 and ATws_4_1G71530 and ATws_4_2G14110 and ATws_4_2G29430 and ATws_4_3G30190 and ATws_4_3G46140 and ATws_4_4G15270

659. photosystem II (PSII_h_EXP_254), EC 1.10.3.9
   2 H2O, water [chloroplast] + 4 H+, proton [chloroplast] + 4 Photon [chloroplast] + 2 Plastoquinone-9 [chloroplast] + 0.00851752 prot_G00051 [chloroplast] + 0.00847227 prot_G00218 [chloroplast] + 0.0043989 prot_G00343 [chloroplast] + 0.00585607 prot_G00358 [chloroplast] + 0.00354605 prot_G00440 [chloroplast] + 0.00411388 prot_G00501 [chloroplast] + 0.00334461 prot_G00683 [chloroplast] + 0.0105954 prot_G00802 [chloroplast] + 0.00747528 prot_G01167 [chloroplast] + 0.0118793 prot_G01554 [chloroplast] + 0.0170967 prot_G01574 [chloroplast] + 0.0033811 prot_G01577 [chloroplast] + 0.0254748 prot_G01672 [chloroplast] + 0.0144323 prot_P56761 [chloroplast] + 0.00342562 prot_P56779 [chloroplast] + 0.00150243 prot_P56781 [chloroplast] + 0.0025454 prot_P56782 [chloroplast] + 0.00239724 prot_P56790 [chloroplast] + 0.00163125 prot_P60129 [chloroplast] + 0.00139477 prot_P61839 [chloroplast] + 0.00161446 prot_P62095 [chloroplast] + 0.00152104 prot_P62100 [chloroplast] + 0.00138054 prot_P62109 [chloroplast] + 0.00172321 prot_P62113 [chloroplast] → O2, oxygen [chloroplast] + 4 H+, proton [thylakoidLumen] + 2 Plastoquinol-9 [chloroplast]
   Genes: ATws_4_CG10110 and ATws_4_CG10400 and ATws_4_CG10710 and ATws_4_CG10720 and AtCg00070 and AtCg00080 and AtCg00220 and AtCg00270 and AtCg00300 and AtCg00550 and AtCg00560 and AtCg00570 and AtCg00580 and AtCg00690 and AtCg00700 and ATws_4_1G15590 and ATws_4_1G43070 and ATws_4_1G60760 and ATws_4_1G71530 and ATws_4_2G14110 and ATws_4_2G29430 and ATws_4_3G30190 and ATws_4_3G46140 and ATws_4_4G15270

660. photosystem II (PSII_h_EXP_255), EC 1.10.3.9
   2 H2O, water [chloroplast] + 4 H+, proton [chloroplast] + 4 Photon [chloroplast] + 2 Plastoquinone-9 [chloroplast] + 0.00851752 prot_G00051 [chloroplast] + 0.00847227 prot_G00218 [chloroplast] + 0.0043989 prot_G00343 [chloroplast] + 0.00585607 prot_G00358 [chloroplast] + 0.00354605 prot_G00440 [chloroplast] + 0.00411388 prot_G00501 [chloroplast] + 0.00334461 prot_G00683 [chloroplast] + 0.0105954 prot_G00802 [chloroplast] + 0.00747528 prot_G01167 [chloroplast] + 0.0118793 prot_G01554 [chloroplast] + 0.0033811 prot_G01577 [chloroplast] + 0.0170967 prot_G01602 [chloroplast] + 0.0254748 prot_G01667 [chloroplast] + 0.0144323 prot_P56761 [chloroplast] + 0.00342562 prot_P56779 [chloroplast] + 0.00150243 prot_P56781 [chloroplast] + 0.0025454 prot_P56782 [chloroplast] + 0.00239724 prot_P56790 [chloroplast] + 0.00163125 prot_P60129 [chloroplast] + 0.00139477 prot_P61839 [chloroplast] + 0.00161446 prot_P62095 [chloroplast] + 0.00152104 prot_P62100 [chloroplast] + 0.00138054 prot_P62109 [chloroplast] + 0.00172321 prot_P62113 [chloroplast] → O2, oxygen [chloroplast] + 4 H+, proton [thylakoidLumen] + 2 Plastoquinol-9 [chloroplast]
   Genes: ATws_4_CG10110 and ATws_4_CG10290 and ATws_4_CG10720 and ATws_4_CG10820 and AtCg00070 and AtCg00080 and AtCg00220 and AtCg00270 and AtCg00300 and AtCg00550 and AtCg00560 and AtCg00570 and AtCg00580 and AtCg00690 and AtCg00700 and ATws_4_1G15590 and ATws_4_1G43070 and ATws_4_1G60760 and ATws_4_1G71530 and ATws_4_2G14110 and ATws_4_2G29430 and ATws_4_3G30190 and ATws_4_3G46140 and ATws_4_4G15270

661. photosystem II (PSII_h_EXP_256), EC 1.10.3.9
   2 H2O, water [chloroplast] + 4 H+, proton [chloroplast] + 4 Photon [chloroplast] + 2 Plastoquinone-9 [chloroplast] + 0.00851752 prot_G00051 [chloroplast] + 0.00847227 prot_G00218 [chloroplast] + 0.0043989 prot_G00343 [chloroplast] + 0.00585607 prot_G00358 [chloroplast] + 0.00354605 prot_G00440 [chloroplast] + 0.00411388 prot_G00501 [chloroplast] + 0.00334461 prot_G00683 [chloroplast] + 0.0105954 prot_G00802 [chloroplast] + 0.00747528 prot_G01167 [chloroplast] + 0.0118793 prot_G01554 [chloroplast] + 0.0170967 prot_G01574 [chloroplast] + 0.0033811 prot_G01625 [chloroplast] + 0.0254748 prot_G01667 [chloroplast] + 0.0144323 prot_P56761 [chloroplast] + 0.00342562 prot_P56779 [chloroplast] + 0.00150243 prot_P56781 [chloroplast] + 0.0025454 prot_P56782 [chloroplast] + 0.00239724 prot_P56790 [chloroplast] + 0.00163125 prot_P60129 [chloroplast] + 0.00139477 prot_P61839 [chloroplast] + 0.00161446 prot_P62095 [chloroplast] + 0.00152104 prot_P62100 [chloroplast] + 0.00138054 prot_P62109 [chloroplast] + 0.00172321 prot_P62113 [chloroplast] → O2, oxygen [chloroplast] + 4 H+, proton [thylakoidLumen] + 2 Plastoquinol-9 [chloroplast]
   Genes: ATws_4_CG10110 and ATws_4_CG10290 and ATws_4_CG10710 and ATws_4_CG10830 and AtCg00070 and AtCg00080 and AtCg00220 and AtCg00270 and AtCg00300 and AtCg00550 and AtCg00560 and AtCg00570 and AtCg00580 and AtCg00690 and AtCg00700 and ATws_4_1G15590 and ATws_4_1G43070 and ATws_4_1G60760 and ATws_4_1G71530 and ATws_4_2G14110 and ATws_4_2G29430 and ATws_4_3G30190 and ATws_4_3G46140 and ATws_4_4G15270

662. photosystem II (PSII_h_EXP_257), EC 1.10.3.9
   2 H2O, water [chloroplast] + 4 H+, proton [chloroplast] + 4 Photon [chloroplast] + 2 Plastoquinone-9 [chloroplast] + 0.00851752 prot_G00051 [chloroplast] + 0.00847227 prot_G00218 [chloroplast] + 0.0043989 prot_G00343 [chloroplast] + 0.00585607 prot_G00358 [chloroplast] + 0.00354605 prot_G00440 [chloroplast] + 0.00411388 prot_G00501 [chloroplast] + 0.00334461 prot_G00683 [chloroplast] + 0.0105954 prot_G00802 [chloroplast] + 0.00747528 prot_G01167 [chloroplast] + 0.0118793 prot_G01554 [chloroplast] + 0.0170967 prot_G01588 [chloroplast] + 0.0033811 prot_G01625 [chloroplast] + 0.0254748 prot_G01672 [chloroplast] + 0.0144323 prot_P56761 [chloroplast] + 0.00342562 prot_P56779 [chloroplast] + 0.00150243 prot_P56781 [chloroplast] + 0.0025454 prot_P56782 [chloroplast] + 0.00239724 prot_P56790 [chloroplast] + 0.00163125 prot_P60129 [chloroplast] + 0.00139477 prot_P61839 [chloroplast] + 0.00161446 prot_P62095 [chloroplast] + 0.00152104 prot_P62100 [chloroplast] + 0.00138054 prot_P62109 [chloroplast] + 0.00172321 prot_P62113 [chloroplast] → O2, oxygen [chloroplast] + 4 H+, proton [thylakoidLumen] + 2 Plastoquinol-9 [chloroplast]
   Genes: ATws_4_CG10110 and ATws_4_CG10400 and ATws_4_CG10590 and ATws_4_CG10830 and AtCg00070 and AtCg00080 and AtCg00220 and AtCg00270 and AtCg00300 and AtCg00550 and AtCg00560 and AtCg00570 and AtCg00580 and AtCg00690 and AtCg00700 and ATws_4_1G15590 and ATws_4_1G43070 and ATws_4_1G60760 and ATws_4_1G71530 and ATws_4_2G14110 and ATws_4_2G29430 and ATws_4_3G30190 and ATws_4_3G46140 and ATws_4_4G15270

663. photosystem II (PSII_h_EXP_258), EC 1.10.3.9
   2 H2O, water [chloroplast] + 4 H+, proton [chloroplast] + 4 Photon [chloroplast] + 2 Plastoquinone-9 [chloroplast] + 0.00851752 prot_G00051 [chloroplast] + 0.00847227 prot_G00218 [chloroplast] + 0.0043989 prot_G00343 [chloroplast] + 0.00585607 prot_G00358 [chloroplast] + 0.00354605 prot_G00440 [chloroplast] + 0.00411388 prot_G00501 [chloroplast] + 0.00334461 prot_G00683 [chloroplast] + 0.0105954 prot_G00802 [chloroplast] + 0.00747528 prot_G01167 [chloroplast] + 0.0254748 prot_G01565 [chloroplast] + 0.0170967 prot_G01602 [chloroplast] + 0.0118793 prot_G01611 [chloroplast] + 0.0033811 prot_G01625 [chloroplast] + 0.0144323 prot_P56761 [chloroplast] + 0.00342562 prot_P56779 [chloroplast] + 0.00150243 prot_P56781 [chloroplast] + 0.0025454 prot_P56782 [chloroplast] + 0.00239724 prot_P56790 [chloroplast] + 0.00163125 prot_P60129 [chloroplast] + 0.00139477 prot_P61839 [chloroplast] + 0.00161446 prot_P62095 [chloroplast] + 0.00152104 prot_P62100 [chloroplast] + 0.00138054 prot_P62109 [chloroplast] + 0.00172321 prot_P62113 [chloroplast] → O2, oxygen [chloroplast] + 4 H+, proton [thylakoidLumen] + 2 Plastoquinol-9 [chloroplast]
   Genes: ATws_4_CG10030 and ATws_4_CG10240 and ATws_4_CG10820 and ATws_4_CG10830 and AtCg00070 and AtCg00080 and AtCg00220 and AtCg00270 and AtCg00300 and AtCg00550 and AtCg00560 and AtCg00570 and AtCg00580 and AtCg00690 and AtCg00700 and ATws_4_1G15590 and ATws_4_1G43070 and ATws_4_1G60760 and ATws_4_1G71530 and ATws_4_2G14110 and ATws_4_2G29430 and ATws_4_3G30190 and ATws_4_3G46140 and ATws_4_4G15270

664. photosystem II (PSII_h_EXP_259), EC 1.10.3.9
   2 H2O, water [chloroplast] + 4 H+, proton [chloroplast] + 4 Photon [chloroplast] + 2 Plastoquinone-9 [chloroplast] + 0.00851752 prot_G00051 [chloroplast] + 0.00847227 prot_G00218 [chloroplast] + 0.0043989 prot_G00343 [chloroplast] + 0.00585607 prot_G00358 [chloroplast] + 0.00354605 prot_G00440 [chloroplast] + 0.00411388 prot_G00501 [chloroplast] + 0.00334461 prot_G00683 [chloroplast] + 0.0105954 prot_G00802 [chloroplast] + 0.00747528 prot_G01167 [chloroplast] + 0.0170967 prot_G01574 [chloroplast] + 0.0118793 prot_G01575 [chloroplast] + 0.0033811 prot_G01577 [chloroplast] + 0.0254748 prot_G01667 [chloroplast] + 0.0144323 prot_P56761 [chloroplast] + 0.00342562 prot_P56779 [chloroplast] + 0.00150243 prot_P56781 [chloroplast] + 0.0025454 prot_P56782 [chloroplast] + 0.00239724 prot_P56790 [chloroplast] + 0.00163125 prot_P60129 [chloroplast] + 0.00139477 prot_P61839 [chloroplast] + 0.00161446 prot_P62095 [chloroplast] + 0.00152104 prot_P62100 [chloroplast] + 0.00138054 prot_P62109 [chloroplast] + 0.00172321 prot_P62113 [chloroplast] → O2, oxygen [chloroplast] + 4 H+, proton [thylakoidLumen] + 2 Plastoquinol-9 [chloroplast]
   Genes: ATws_4_CG10180 and ATws_4_CG10290 and ATws_4_CG10710 and ATws_4_CG10720 and AtCg00070 and AtCg00080 and AtCg00220 and AtCg00270 and AtCg00300 and AtCg00550 and AtCg00560 and AtCg00570 and AtCg00580 and AtCg00690 and AtCg00700 and ATws_4_1G15590 and ATws_4_1G43070 and ATws_4_1G60760 and ATws_4_1G71530 and ATws_4_2G14110 and ATws_4_2G29430 and ATws_4_3G30190 and ATws_4_3G46140 and ATws_4_4G15270

665. photosystem II (PSII_h_EXP_26), EC 1.10.3.9
   2 H2O, water [chloroplast] + 4 H+, proton [chloroplast] + 4 Photon [chloroplast] + 2 Plastoquinone-9 [chloroplast] + 0.00851752 prot_G00051 [chloroplast] + 0.00847227 prot_G00218 [chloroplast] + 0.0043989 prot_G00343 [chloroplast] + 0.00585607 prot_G00358 [chloroplast] + 0.00354605 prot_G00440 [chloroplast] + 0.00411388 prot_G00501 [chloroplast] + 0.00334461 prot_G00683 [chloroplast] + 0.00721216 prot_G00953 [chloroplast] + 0.0106338 prot_G01359 [chloroplast] + 0.0118793 prot_G01554 [chloroplast] + 0.0170967 prot_G01574 [chloroplast] + 0.0033811 prot_G01625 [chloroplast] + 0.0254748 prot_G01672 [chloroplast] + 0.0144323 prot_P56761 [chloroplast] + 0.00342562 prot_P56779 [chloroplast] + 0.00150243 prot_P56781 [chloroplast] + 0.0025454 prot_P56782 [chloroplast] + 0.00239724 prot_P56790 [chloroplast] + 0.00163125 prot_P60129 [chloroplast] + 0.00139477 prot_P61839 [chloroplast] + 0.00161446 prot_P62095 [chloroplast] + 0.00152104 prot_P62100 [chloroplast] + 0.00138054 prot_P62109 [chloroplast] + 0.00172321 prot_P62113 [chloroplast] → O2, oxygen [chloroplast] + 4 H+, proton [thylakoidLumen] + 2 Plastoquinol-9 [chloroplast]
   Genes: ATws_4_CG10110 and ATws_4_CG10400 and ATws_4_CG10710 and ATws_4_CG10830 and AtCg00070 and AtCg00080 and AtCg00220 and AtCg00270 and AtCg00300 and AtCg00550 and AtCg00560 and AtCg00570 and AtCg00580 and AtCg00690 and AtCg00700 and ATws_4_1G15590 and ATws_4_1G43070 and ATws_4_1G60760 and ATws_4_1G71530 and ATws_4_2G14110 and ATws_4_2G29430 and ATws_4_3G30190 and ATws_4_4G28450 and ATws_4_5G64980

666. photosystem II (PSII_h_EXP_260), EC 1.10.3.9
   2 H2O, water [chloroplast] + 4 H+, proton [chloroplast] + 4 Photon [chloroplast] + 2 Plastoquinone-9 [chloroplast] + 0.00851752 prot_G00051 [chloroplast] + 0.00847227 prot_G00218 [chloroplast] + 0.0043989 prot_G00343 [chloroplast] + 0.00585607 prot_G00358 [chloroplast] + 0.00354605 prot_G00440 [chloroplast] + 0.00411388 prot_G00501 [chloroplast] + 0.00334461 prot_G00683 [chloroplast] + 0.0105954 prot_G00802 [chloroplast] + 0.00747528 prot_G01167 [chloroplast] + 0.0118793 prot_G01575 [chloroplast] + 0.0033811 prot_G01577 [chloroplast] + 0.0170967 prot_G01588 [chloroplast] + 0.0254748 prot_G01672 [chloroplast] + 0.0144323 prot_P56761 [chloroplast] + 0.00342562 prot_P56779 [chloroplast] + 0.00150243 prot_P56781 [chloroplast] + 0.0025454 prot_P56782 [chloroplast] + 0.00239724 prot_P56790 [chloroplast] + 0.00163125 prot_P60129 [chloroplast] + 0.00139477 prot_P61839 [chloroplast] + 0.00161446 prot_P62095 [chloroplast] + 0.00152104 prot_P62100 [chloroplast] + 0.00138054 prot_P62109 [chloroplast] + 0.00172321 prot_P62113 [chloroplast] → O2, oxygen [chloroplast] + 4 H+, proton [thylakoidLumen] + 2 Plastoquinol-9 [chloroplast]
   Genes: ATws_4_CG10180 and ATws_4_CG10400 and ATws_4_CG10590 and ATws_4_CG10720 and AtCg00070 and AtCg00080 and AtCg00220 and AtCg00270 and AtCg00300 and AtCg00550 and AtCg00560 and AtCg00570 and AtCg00580 and AtCg00690 and AtCg00700 and ATws_4_1G15590 and ATws_4_1G43070 and ATws_4_1G60760 and ATws_4_1G71530 and ATws_4_2G14110 and ATws_4_2G29430 and ATws_4_3G30190 and ATws_4_3G46140 and ATws_4_4G15270

667. photosystem II (PSII_h_EXP_261), EC 1.10.3.9
   2 H2O, water [chloroplast] + 4 H+, proton [chloroplast] + 4 Photon [chloroplast] + 2 Plastoquinone-9 [chloroplast] + 0.00851752 prot_G00051 [chloroplast] + 0.00847227 prot_G00218 [chloroplast] + 0.0043989 prot_G00343 [chloroplast] + 0.00585607 prot_G00358 [chloroplast] + 0.00354605 prot_G00440 [chloroplast] + 0.00411388 prot_G00501 [chloroplast] + 0.00334461 prot_G00683 [chloroplast] + 0.0105954 prot_G00802 [chloroplast] + 0.00747528 prot_G01167 [chloroplast] + 0.0118793 prot_G01575 [chloroplast] + 0.0170967 prot_G01588 [chloroplast] + 0.0033811 prot_G01625 [chloroplast] + 0.0254748 prot_G01667 [chloroplast] + 0.0144323 prot_P56761 [chloroplast] + 0.00342562 prot_P56779 [chloroplast] + 0.00150243 prot_P56781 [chloroplast] + 0.0025454 prot_P56782 [chloroplast] + 0.00239724 prot_P56790 [chloroplast] + 0.00163125 prot_P60129 [chloroplast] + 0.00139477 prot_P61839 [chloroplast] + 0.00161446 prot_P62095 [chloroplast] + 0.00152104 prot_P62100 [chloroplast] + 0.00138054 prot_P62109 [chloroplast] + 0.00172321 prot_P62113 [chloroplast] → O2, oxygen [chloroplast] + 4 H+, proton [thylakoidLumen] + 2 Plastoquinol-9 [chloroplast]
   Genes: ATws_4_CG10180 and ATws_4_CG10290 and ATws_4_CG10590 and ATws_4_CG10830 and AtCg00070 and AtCg00080 and AtCg00220 and AtCg00270 and AtCg00300 and AtCg00550 and AtCg00560 and AtCg00570 and AtCg00580 and AtCg00690 and AtCg00700 and ATws_4_1G15590 and ATws_4_1G43070 and ATws_4_1G60760 and ATws_4_1G71530 and ATws_4_2G14110 and ATws_4_2G29430 and ATws_4_3G30190 and ATws_4_3G46140 and ATws_4_4G15270

668. photosystem II (PSII_h_EXP_262), EC 1.10.3.9
   2 H2O, water [chloroplast] + 4 H+, proton [chloroplast] + 4 Photon [chloroplast] + 2 Plastoquinone-9 [chloroplast] + 0.00851752 prot_G00051 [chloroplast] + 0.00847227 prot_G00218 [chloroplast] + 0.0043989 prot_G00343 [chloroplast] + 0.00585607 prot_G00358 [chloroplast] + 0.00354605 prot_G00440 [chloroplast] + 0.00411388 prot_G00501 [chloroplast] + 0.00334461 prot_G00683 [chloroplast] + 0.0105954 prot_G00802 [chloroplast] + 0.00747528 prot_G01167 [chloroplast] + 0.0118793 prot_G01554 [chloroplast] + 0.0254748 prot_G01565 [chloroplast] + 0.0033811 prot_G01577 [chloroplast] + 0.0170967 prot_G01602 [chloroplast] + 0.0144323 prot_P56761 [chloroplast] + 0.00342562 prot_P56779 [chloroplast] + 0.00150243 prot_P56781 [chloroplast] + 0.0025454 prot_P56782 [chloroplast] + 0.00239724 prot_P56790 [chloroplast] + 0.00163125 prot_P60129 [chloroplast] + 0.00139477 prot_P61839 [chloroplast] + 0.00161446 prot_P62095 [chloroplast] + 0.00152104 prot_P62100 [chloroplast] + 0.00138054 prot_P62109 [chloroplast] + 0.00172321 prot_P62113 [chloroplast] → O2, oxygen [chloroplast] + 4 H+, proton [thylakoidLumen] + 2 Plastoquinol-9 [chloroplast]
   Genes: ATws_4_CG10110 and ATws_4_CG10240 and ATws_4_CG10720 and ATws_4_CG10820 and AtCg00070 and AtCg00080 and AtCg00220 and AtCg00270 and AtCg00300 and AtCg00550 and AtCg00560 and AtCg00570 and AtCg00580 and AtCg00690 and AtCg00700 and ATws_4_1G15590 and ATws_4_1G43070 and ATws_4_1G60760 and ATws_4_1G71530 and ATws_4_2G14110 and ATws_4_2G29430 and ATws_4_3G30190 and ATws_4_3G46140 and ATws_4_4G15270

669. photosystem II (PSII_h_EXP_263), EC 1.10.3.9
   2 H2O, water [chloroplast] + 4 H+, proton [chloroplast] + 4 Photon [chloroplast] + 2 Plastoquinone-9 [chloroplast] + 0.00851752 prot_G00051 [chloroplast] + 0.00847227 prot_G00218 [chloroplast] + 0.0043989 prot_G00343 [chloroplast] + 0.00585607 prot_G00358 [chloroplast] + 0.00354605 prot_G00440 [chloroplast] + 0.00411388 prot_G00501 [chloroplast] + 0.00334461 prot_G00683 [chloroplast] + 0.0105954 prot_G00802 [chloroplast] + 0.00747528 prot_G01167 [chloroplast] + 0.0118793 prot_G01554 [chloroplast] + 0.0254748 prot_G01565 [chloroplast] + 0.0170967 prot_G01574 [chloroplast] + 0.0033811 prot_G01625 [chloroplast] + 0.0144323 prot_P56761 [chloroplast] + 0.00342562 prot_P56779 [chloroplast] + 0.00150243 prot_P56781 [chloroplast] + 0.0025454 prot_P56782 [chloroplast] + 0.00239724 prot_P56790 [chloroplast] + 0.00163125 prot_P60129 [chloroplast] + 0.00139477 prot_P61839 [chloroplast] + 0.00161446 prot_P62095 [chloroplast] + 0.00152104 prot_P62100 [chloroplast] + 0.00138054 prot_P62109 [chloroplast] + 0.00172321 prot_P62113 [chloroplast] → O2, oxygen [chloroplast] + 4 H+, proton [thylakoidLumen] + 2 Plastoquinol-9 [chloroplast]
   Genes: ATws_4_CG10110 and ATws_4_CG10240 and ATws_4_CG10710 and ATws_4_CG10830 and AtCg00070 and AtCg00080 and AtCg00220 and AtCg00270 and AtCg00300 and AtCg00550 and AtCg00560 and AtCg00570 and AtCg00580 and AtCg00690 and AtCg00700 and ATws_4_1G15590 and ATws_4_1G43070 and ATws_4_1G60760 and ATws_4_1G71530 and ATws_4_2G14110 and ATws_4_2G29430 and ATws_4_3G30190 and ATws_4_3G46140 and ATws_4_4G15270

670. photosystem II (PSII_h_EXP_264), EC 1.10.3.9
   2 H2O, water [chloroplast] + 4 H+, proton [chloroplast] + 4 Photon [chloroplast] + 2 Plastoquinone-9 [chloroplast] + 0.00851752 prot_G00051 [chloroplast] + 0.00847227 prot_G00218 [chloroplast] + 0.0043989 prot_G00343 [chloroplast] + 0.00585607 prot_G00358 [chloroplast] + 0.00354605 prot_G00440 [chloroplast] + 0.00411388 prot_G00501 [chloroplast] + 0.00334461 prot_G00683 [chloroplast] + 0.0105954 prot_G00802 [chloroplast] + 0.00747528 prot_G01167 [chloroplast] + 0.0170967 prot_G01574 [chloroplast] + 0.0033811 prot_G01577 [chloroplast] + 0.0118793 prot_G01611 [chloroplast] + 0.0254748 prot_G01672 [chloroplast] + 0.0144323 prot_P56761 [chloroplast] + 0.00342562 prot_P56779 [chloroplast] + 0.00150243 prot_P56781 [chloroplast] + 0.0025454 prot_P56782 [chloroplast] + 0.00239724 prot_P56790 [chloroplast] + 0.00163125 prot_P60129 [chloroplast] + 0.00139477 prot_P61839 [chloroplast] + 0.00161446 prot_P62095 [chloroplast] + 0.00152104 prot_P62100 [chloroplast] + 0.00138054 prot_P62109 [chloroplast] + 0.00172321 prot_P62113 [chloroplast] → O2, oxygen [chloroplast] + 4 H+, proton [thylakoidLumen] + 2 Plastoquinol-9 [chloroplast]
   Genes: ATws_4_CG10030 and ATws_4_CG10400 and ATws_4_CG10710 and ATws_4_CG10720 and AtCg00070 and AtCg00080 and AtCg00220 and AtCg00270 and AtCg00300 and AtCg00550 and AtCg00560 and AtCg00570 and AtCg00580 and AtCg00690 and AtCg00700 and ATws_4_1G15590 and ATws_4_1G43070 and ATws_4_1G60760 and ATws_4_1G71530 and ATws_4_2G14110 and ATws_4_2G29430 and ATws_4_3G30190 and ATws_4_3G46140 and ATws_4_4G15270